One subsystem of Mus musculus (SchroederLabWSU/ecMMU1868-TPS), a genome-scale metabolic model of Mus musculus: 1583 reactions and 54 genes (part 10 of 10).

1395. DGDP transport via ATP antiport
   Adenosine Triphosphate [mitochondrion] + Deoxyguanosine-5'-Diphosphate [cytoplasm] + 0.224157 prot_Q80XJ6 [cytoplasm] -> Adenosine Triphosphate [cytoplasm] + Deoxyguanosine-5'-Diphosphate [mitochondrion]
   Genes: Slc25a19
   MetaNetX MNXR97648

1396. DUDP transport via dGDP antiport
   Deoxyguanosine-5'-Diphosphate [mitochondrion] + Deoxyuridine-5'-Diphosphate [cytoplasm] + 0.28993 prot_Q80XJ6 [cytoplasm] -> Deoxyguanosine-5'-Diphosphate [cytoplasm] + Deoxyuridine-5'-Diphosphate [mitochondrion]
   Genes: Slc25a19
   MetaNetX MNXR97633

1397. Mitochondrial Carrier (MC) TCDB:2.A.29.16.1
   Adenosine Diphosphate [mitochondrion] + Deoxyguanosine-5'-Diphosphate [cytoplasm] + 0.202185 prot_Q80XJ6 [cytoplasm] -> Adenosine Diphosphate [cytoplasm] + Deoxyguanosine-5'-Diphosphate [mitochondrion]
   Genes: Slc25a19
   MetaNetX MNXR106294

1398. DCDP transport via dGDP antiport
   Deoxycytidine-5'-Diphosphate [cytoplasm] + Deoxyguanosine-5'-Diphosphate [mitochondrion] + 1.07037 prot_Q80XJ6 [cytoplasm] -> Deoxycytidine-5'-Diphosphate [mitochondrion] + Deoxyguanosine-5'-Diphosphate [cytoplasm]
   Genes: Slc25a19
   MetaNetX MNXR97644

1399. DUDP transport via dCDP antiport
   Deoxycytidine-5'-Diphosphate [mitochondrion] + Deoxyuridine-5'-Diphosphate [cytoplasm] + 0.28993 prot_Q80XJ6 [cytoplasm] -> Deoxycytidine-5'-Diphosphate [cytoplasm] + Deoxyuridine-5'-Diphosphate [mitochondrion]
   Genes: Slc25a19
   MetaNetX MNXR97635

1400. DCDP transport via ADP antiport
   Adenosine Diphosphate [mitochondrion] + Deoxycytidine-5'-Diphosphate [cytoplasm] + 0.202185 prot_Q80XJ6 [cytoplasm] -> Adenosine Diphosphate [cytoplasm] + Deoxycytidine-5'-Diphosphate [mitochondrion]
   Genes: Slc25a19
   MetaNetX MNXR97646

1401. DTDP transport via dCDP antiport
   Deoxycytidine-5'-Diphosphate [mitochondrion] + Deoxythymidine-5'-Diphosphate [cytoplasm] + 1.07037 prot_Q80XJ6 [cytoplasm] -> Deoxycytidine-5'-Diphosphate [cytoplasm] + Deoxythymidine-5'-Diphosphate [mitochondrion]
   Genes: Slc25a19
   MetaNetX MNXR97643

1402. DCDP transport via ATP antiport
   Adenosine Triphosphate [mitochondrion] + Deoxycytidine-5'-Diphosphate [cytoplasm] + 0.224157 prot_Q80XJ6 [cytoplasm] -> Adenosine Triphosphate [cytoplasm] + Deoxycytidine-5'-Diphosphate [mitochondrion]
   Genes: Slc25a19
   MetaNetX MNXR97647

1403. DATP transport via dCDP antiport
   Deoxyadenosine Triphosphate [cytoplasm] + Deoxycytidine-5'-Diphosphate [mitochondrion] + 0.3376 prot_Q80XJ6 [cytoplasm] -> Deoxyadenosine Triphosphate [mitochondrion] + Deoxycytidine-5'-Diphosphate [cytoplasm]
   Genes: Slc25a19
   MetaNetX MNXR97652

1404. DUTP transport via dCDP antiport
   Deoxycytidine-5'-Diphosphate [mitochondrion] + Deoxyuridine-5'-Triphosphate [cytoplasm] + 0.319055 prot_Q80XJ6 [cytoplasm] -> Deoxycytidine-5'-Diphosphate [cytoplasm] + Deoxyuridine-5'-Triphosphate [mitochondrion]
   Genes: Slc25a19
   MetaNetX MNXR97654

1405. DTTP transport via dCDP antiport
   Deoxycytidine-5'-Diphosphate [mitochondrion] + Deoxythymidine-5'-Triphosphate [cytoplasm] + 0.315291 prot_Q80XJ6 [cytoplasm] -> Deoxycytidine-5'-Diphosphate [cytoplasm] + Deoxythymidine-5'-Triphosphate [mitochondrion]
   Genes: Slc25a19
   MetaNetX MNXR97664

1406. Deoxynucleotide carrier (dctp), mitochondrial
   Deoxycytidine-5'-Diphosphate [mitochondrion] + Deoxycytidine-5'-Triphosphate [cytoplasm] + 0.21378 prot_Q80XJ6 [cytoplasm] -> Deoxycytidine-5'-Diphosphate [cytoplasm] + Deoxycytidine-5'-Triphosphate [mitochondrion]
   Genes: Slc25a19
   MetaNetX MNXR97204

1407. DGTP transport via dCDP antiport
   Deoxycytidine-5'-Diphosphate [mitochondrion] + Deoxyguanosine-5'-Triphosphate [cytoplasm] + 1.07037 prot_Q80XJ6 [cytoplasm] -> Deoxycytidine-5'-Diphosphate [cytoplasm] + Deoxyguanosine-5'-Triphosphate [mitochondrion]
   Genes: Slc25a19
   MetaNetX MNXR97676

1408. DATP transport via dTDP antiport
   Deoxyadenosine Triphosphate [cytoplasm] + Deoxythymidine-5'-Diphosphate [mitochondrion] + 0.3376 prot_Q80XJ6 [cytoplasm] -> Deoxyadenosine Triphosphate [mitochondrion] + Deoxythymidine-5'-Diphosphate [cytoplasm]
   Genes: Slc25a19
   MetaNetX MNXR97673

1409. DGTP transport via dTDP antiport
   Deoxyguanosine-5'-Triphosphate [cytoplasm] + Deoxythymidine-5'-Diphosphate [mitochondrion] + 1.07037 prot_Q80XJ6 [cytoplasm] -> Deoxyguanosine-5'-Triphosphate [mitochondrion] + Deoxythymidine-5'-Diphosphate [cytoplasm]
   Genes: Slc25a19
   MetaNetX MNXR97675

1410. DUTP transport via dUDP antiport
   Deoxyuridine-5'-Diphosphate [mitochondrion] + Deoxyuridine-5'-Triphosphate [cytoplasm] + 0.28993 prot_Q80XJ6 [cytoplasm] -> Deoxyuridine-5'-Diphosphate [cytoplasm] + Deoxyuridine-5'-Triphosphate [mitochondrion]
   Genes: Slc25a19
   MetaNetX MNXR97650

1411. DUDP transport via ADP antiport
   Adenosine Diphosphate [mitochondrion] + Deoxyuridine-5'-Diphosphate [cytoplasm] + 0.202185 prot_Q80XJ6 [cytoplasm] -> Adenosine Diphosphate [cytoplasm] + Deoxyuridine-5'-Diphosphate [mitochondrion]
   Genes: Slc25a19
   MetaNetX MNXR97636

1412. DTTP transport via dUDP antiport
   Deoxythymidine-5'-Triphosphate [cytoplasm] + Deoxyuridine-5'-Diphosphate [mitochondrion] + 0.28993 prot_Q80XJ6 [cytoplasm] -> Deoxythymidine-5'-Triphosphate [mitochondrion] + Deoxyuridine-5'-Diphosphate [cytoplasm]
   Genes: Slc25a19
   MetaNetX MNXR97659

1413. DUDP transport via ATP antiport
   Adenosine Triphosphate [mitochondrion] + Deoxyuridine-5'-Diphosphate [cytoplasm] + 0.224157 prot_Q80XJ6 [cytoplasm] -> Adenosine Triphosphate [cytoplasm] + Deoxyuridine-5'-Diphosphate [mitochondrion]
   Genes: Slc25a19
   MetaNetX MNXR97637

1414. DATP transport via dUDP antiport
   Deoxyadenosine Triphosphate [cytoplasm] + Deoxyuridine-5'-Diphosphate [mitochondrion] + 0.28993 prot_Q80XJ6 [cytoplasm] -> Deoxyadenosine Triphosphate [mitochondrion] + Deoxyuridine-5'-Diphosphate [cytoplasm]
   Genes: Slc25a19
   MetaNetX MNXR97663

1415. DCTP transport via dUDP antiport
   Deoxycytidine-5'-Triphosphate [cytoplasm] + Deoxyuridine-5'-Diphosphate [mitochondrion] + 0.21378 prot_Q80XJ6 [cytoplasm] -> Deoxycytidine-5'-Triphosphate [mitochondrion] + Deoxyuridine-5'-Diphosphate [cytoplasm]
   Genes: Slc25a19
   MetaNetX MNXR97665

1416. DGTP transport via dUDP antiport
   Deoxyguanosine-5'-Triphosphate [cytoplasm] + Deoxyuridine-5'-Diphosphate [mitochondrion] + 0.28993 prot_Q80XJ6 [cytoplasm] -> Deoxyguanosine-5'-Triphosphate [mitochondrion] + Deoxyuridine-5'-Diphosphate [cytoplasm]
   Genes: Slc25a19
   MetaNetX MNXR97674

1417. DUTP transport via dGDP antiport
   Deoxyguanosine-5'-Diphosphate [mitochondrion] + Deoxyuridine-5'-Triphosphate [cytoplasm] + 0.319055 prot_Q80XJ6 [cytoplasm] -> Deoxyguanosine-5'-Diphosphate [cytoplasm] + Deoxyuridine-5'-Triphosphate [mitochondrion]
   Genes: Slc25a19
   MetaNetX MNXR97651

1418. DTTP transport via dGDP antiport
   Deoxyguanosine-5'-Diphosphate [mitochondrion] + Deoxythymidine-5'-Triphosphate [cytoplasm] + 0.315291 prot_Q80XJ6 [cytoplasm] -> Deoxyguanosine-5'-Diphosphate [cytoplasm] + Deoxythymidine-5'-Triphosphate [mitochondrion]
   Genes: Slc25a19
   MetaNetX MNXR97661

1419. DCTP transport via dGDP antiport
   Deoxycytidine-5'-Triphosphate [cytoplasm] + Deoxyguanosine-5'-Diphosphate [mitochondrion] + 0.21378 prot_Q80XJ6 [cytoplasm] -> Deoxycytidine-5'-Triphosphate [mitochondrion] + Deoxyguanosine-5'-Diphosphate [cytoplasm]
   Genes: Slc25a19
   MetaNetX MNXR97666

1420. DGTP transport via dGDP antiport
   Deoxyguanosine-5'-Diphosphate [mitochondrion] + Deoxyguanosine-5'-Triphosphate [cytoplasm] + 1.07037 prot_Q80XJ6 [cytoplasm] -> Deoxyguanosine-5'-Diphosphate [cytoplasm] + Deoxyguanosine-5'-Triphosphate [mitochondrion]
   Genes: Slc25a19
   MetaNetX MNXR97327

1421. DATP transport via dGDP antiport
   Deoxyadenosine Triphosphate [cytoplasm] + Deoxyguanosine-5'-Diphosphate [mitochondrion] + 0.3376 prot_Q80XJ6 [cytoplasm] -> Deoxyadenosine Triphosphate [mitochondrion] + Deoxyguanosine-5'-Diphosphate [cytoplasm]
   Genes: Slc25a19
   MetaNetX MNXR97677

1422. D lactate transport  mitochondrial
   Proton [cytoplasm] + (R)-Lactate [cytoplasm] + 0.501394 prot_P53986 [cytoplasm] -> Proton [mitochondrion] + (R)-Lactate [mitochondrion]
   Genes: Slc16a1
   MetaNetX MNXR97838

1423. D lactate transport  mitochondrial (reversible)
   Proton [mitochondrion] + (R)-Lactate [mitochondrion] + 0.501394 prot_P53986 [cytoplasm] -> Proton [cytoplasm] + (R)-Lactate [cytoplasm]
   Genes: Slc16a1
   MetaNetX MNXR97838

1424. Formaldehyde transport via diffusion (mitochondrial)
   Formaldehyde [mitochondrion] -> Formaldehyde [cytoplasm]
   MetaNetX MNXR99238

1425. Formaldehyde transport via diffusion (mitochondrial) (reversible)
   Formaldehyde [cytoplasm] -> Formaldehyde [mitochondrion]
   MetaNetX MNXR99238

1426. Formate mitochondrial transport
   Formate [mitochondrion] -> Formate [cytoplasm]
   Rhea 29679, 29680; MetaNetX MNXR99620

1427. Formate mitochondrial transport (reversible)
   Formate [cytoplasm] -> Formate [mitochondrion]
   Rhea 29679, 29680; MetaNetX MNXR99620

1428. Formimidoyltransferase cyclodeaminase reversible, EC 4.3.1.4
   5-Formiminotetrahydrofolate + 2 Proton + 848.287 prot_Q91XD4 -> 5,10-Methenyltetrahydrofolate + Ammonium  (cytoplasm)
   Genes: Ftcd
   Rhea 22736, 22737; KEGG R02302; MetaNetX MNXR99667

1429. Formimidoyltransferase cyclodeaminase reversible (reversible), EC 4.3.1.4
   5,10-Methenyltetrahydrofolate + Ammonium + 848.287 prot_Q91XD4 -> 5-Formiminotetrahydrofolate + 2 Proton  (cytoplasm)
   Genes: Ftcd
   Rhea 22736, 22737; KEGG R02302; MetaNetX MNXR99667

1430. Glutamate semi-aldehyde transport, mitochondrial
   L-Glutamate 5-Semialdehyde [mitochondrion] -> L-Glutamate 5-Semialdehyde [cytoplasm]
   MetaNetX MNXR100278

1431. Glutamate semi-aldehyde transport, mitochondrial (reversible)
   L-Glutamate 5-Semialdehyde [cytoplasm] -> L-Glutamate 5-Semialdehyde [mitochondrion]
   MetaNetX MNXR100278

1432. Glyoxylate transport, mitochondrial
   Glyoxylate [cytoplasm] -> Glyoxylate [mitochondrion]
   Rhea 29723, 29724; MetaNetX MNXR100306

1433. Glyoxylate transport, mitochondrial (reversible)
   Glyoxylate [mitochondrion] -> Glyoxylate [cytoplasm]
   Rhea 29723, 29724; MetaNetX MNXR100306

1434. Glycine betaine transport via diffusion (mitochondria to cytosol)
   Glycine Betaine [mitochondrion] -> Glycine Betaine [cytoplasm]
   Rhea 28943, 28944; MetaNetX MNXR100317

1435. Glycine betaine transport via diffusion (mitochondria to cytosol) (reversible)
   Glycine Betaine [cytoplasm] -> Glycine Betaine [mitochondrion]
   Rhea 28943, 28944; MetaNetX MNXR100317

1436. Glycolate transport, mitochondria
   Glycolate [cytoplasm] -> Glycolate [mitochondrion]
   Rhea 29447, 29448; MetaNetX MNXR100333

1437. Glycolate transport, mitochondria (reversible)
   Glycolate [mitochondrion] -> Glycolate [cytoplasm]
   Rhea 29447, 29448; MetaNetX MNXR100333

1438. Glycerol transport
   Glycerol [cytoplasm] -> Glycerol [mitochondrion]
   Rhea 29675, 29676; MetaNetX MNXR100343

1439. Glycerol transport (reversible)
   Glycerol [mitochondrion] -> Glycerol [cytoplasm]
   Rhea 29675, 29676; MetaNetX MNXR100343

1440. Glycine passive transport to mitochondria
   Glycine [cytoplasm] -> Glycine [mitochondrion]
   MetaNetX MNXR100371

1441. Glycine passive transport to mitochondria (reversible)
   Glycine [mitochondrion] -> Glycine [cytoplasm]
   MetaNetX MNXR100371

1442. Hydroxymethylglutaryl CoA reversible mitochondrial transport
   Hydroxymethylglutaryl Coenzyme A [cytoplasm] -> Hydroxymethylglutaryl Coenzyme A [mitochondrion]
   MetaNetX MNXR100661

1443. Hydroxymethylglutaryl CoA reversible mitochondrial transport (reversible)
   Hydroxymethylglutaryl Coenzyme A [mitochondrion] -> Hydroxymethylglutaryl Coenzyme A [cytoplasm]
   MetaNetX MNXR100661

1444. HMR 0166
   Pentanoyl Coenzyme A [cytoplasm] -> Pentanoyl Coenzyme A [mitochondrion]

1445. HMR 0166 (reversible)
   Pentanoyl Coenzyme A [mitochondrion] -> Pentanoyl Coenzyme A [cytoplasm]

1446. HMR 0172
   Heptanoyl Coenzyme A [cytoplasm] -> Heptanoyl Coenzyme A [mitochondrion]

1447. HMR 0172 (reversible)
   Heptanoyl Coenzyme A [mitochondrion] -> Heptanoyl Coenzyme A [cytoplasm]

1448. HMR 0178
   Nonanoyl Coenzyme A [cytoplasm] -> Nonanoyl Coenzyme A [mitochondrion]

1449. HMR 0178 (reversible)
   Nonanoyl Coenzyme A [mitochondrion] -> Nonanoyl Coenzyme A [cytoplasm]

1450. HMR 0182
   Decanoyl Coenzyme A (N-C10:0 Coenzyme A) [cytoplasm] -> Decanoyl Coenzyme A (N-C10:0 Coenzyme A) [mitochondrion]

1451. HMR 0182 (reversible)
   Decanoyl Coenzyme A (N-C10:0 Coenzyme A) [mitochondrion] -> Decanoyl Coenzyme A (N-C10:0 Coenzyme A) [cytoplasm]

1452. HMR 0185
   Undecanoyl Coenzyme A [cytoplasm] -> Undecanoyl Coenzyme A [mitochondrion]

1453. HMR 0185 (reversible)
   Undecanoyl Coenzyme A [mitochondrion] -> Undecanoyl Coenzyme A [cytoplasm]

1454. HMR 0587
   Cardiolipin [cytoplasm] -> Cardiolipin [mitochondrion]

1455. HMR 0587 (reversible)
   Cardiolipin [mitochondrion] -> Cardiolipin [cytoplasm]

1456. HMR 0962
   5(S)-Hydroperoxyeicosatetraenoic Acid [cytoplasm] -> 5(S)-Hydroperoxyeicosatetraenoic Acid [mitochondrion]

1457. HMR 0962 (reversible)
   5(S)-Hydroperoxyeicosatetraenoic Acid [mitochondrion] -> 5(S)-Hydroperoxyeicosatetraenoic Acid [cytoplasm]

1458. HMR 1243
   20-COOH-10,11-Dihydro-Leukotriene B4 [cytoplasm] -> 20-COOH-10,11-Dihydro-Leukotriene B4 [mitochondrion]

1459. HMR 1243 (reversible)
   20-COOH-10,11-Dihydro-Leukotriene B4 [mitochondrion] -> 20-COOH-10,11-Dihydro-Leukotriene B4 [cytoplasm]

1460. HMR 1284
   10,11-Dihydro-12-Epi-Leukotriene B4 [cytoplasm] -> 10,11-Dihydro-12-Epi-Leukotriene B4 [mitochondrion]

1461. HMR 1284 (reversible)
   10,11-Dihydro-12-Epi-Leukotriene B4 [mitochondrion] -> 10,11-Dihydro-12-Epi-Leukotriene B4 [cytoplasm]

1462. Cholate Coenzyme A Ligase
   245.278 prot_Q4LDG0 [cytoplasm] + 3Alpha,7Alpha,12Alpha-Trihydroxy-5Beta-Cholestanoate [cytoplasm] -> 3Alpha,7Alpha,12Alpha-Trihydroxy-5Beta-Cholestanoate [mitochondrion]
   Genes: Slc27a5

1463. Cholate Coenzyme A Ligase (reversible)
   245.278 prot_Q4LDG0 [cytoplasm] + 3Alpha,7Alpha,12Alpha-Trihydroxy-5Beta-Cholestanoate [mitochondrion] -> 3Alpha,7Alpha,12Alpha-Trihydroxy-5Beta-Cholestanoate [cytoplasm]
   Genes: Slc27a5

1464. Cholate Coenzyme A Ligase
   8.65956 prot_O35488 [cytoplasm] + 3Alpha,7Alpha,12Alpha-Trihydroxy-5Beta-Cholestanoate [cytoplasm] -> 3Alpha,7Alpha,12Alpha-Trihydroxy-5Beta-Cholestanoate [mitochondrion]
   Genes: Slc27a2

1465. Cholate Coenzyme A Ligase (reversible)
   8.65956 prot_O35488 [cytoplasm] + 3Alpha,7Alpha,12Alpha-Trihydroxy-5Beta-Cholestanoate [mitochondrion] -> 3Alpha,7Alpha,12Alpha-Trihydroxy-5Beta-Cholestanoate [cytoplasm]
   Genes: Slc27a2

1466. 7Alpha-Hydroxycholest-4-En-3-One 12Alpha-Hydroxylase
   (25R)-3Alpha,7Alpha,12Alpha-Trihydroxy-5Beta-Cholestan-26-Oyl Coenzyme A [cytoplasm] + 2.2834 prot_O88962 [cytoplasm] -> (25R)-3Alpha,7Alpha,12Alpha-Trihydroxy-5Beta-Cholestan-26-Oyl Coenzyme A [mitochondrion]
   Genes: Cyp8b1

1467. 7Alpha-Hydroxycholest-4-En-3-One 12Alpha-Hydroxylase (reversible)
   (25R)-3Alpha,7Alpha,12Alpha-Trihydroxy-5Beta-Cholestan-26-Oyl Coenzyme A [mitochondrion] + 2.2834 prot_O88962 [cytoplasm] -> (25R)-3Alpha,7Alpha,12Alpha-Trihydroxy-5Beta-Cholestan-26-Oyl Coenzyme A [cytoplasm]
   Genes: Cyp8b1

1468. HMR 1764
   27-Hydroxycholesterol [cytoplasm] -> 27-Hydroxycholesterol [mitochondrion]

1469. HMR 1764 (reversible)
   27-Hydroxycholesterol [mitochondrion] -> 27-Hydroxycholesterol [cytoplasm]

1470. HMR 2127
   Calcitriol [cytoplasm] -> Calcitriol [mitochondrion]

1471. HMR 2127 (reversible)
   Calcitriol [mitochondrion] -> Calcitriol [cytoplasm]

1472. HMR 4266
   Nicotinamide Ribotide [cytoplasm] -> Nicotinamide Ribotide [mitochondrion]

1473. HMR 4266 (reversible)
   Nicotinamide Ribotide [mitochondrion] -> Nicotinamide Ribotide [cytoplasm]

1474. HMR 4756
   Protoporphyrin [cytoplasm] + 11.263 prot_O70322 [cytoplasm] -> Protoporphyrin [mitochondrion]
   Genes: Abcb6

1475. HMR 4756 (reversible)
   Protoporphyrin [mitochondrion] + 11.263 prot_O70322 [cytoplasm] -> Protoporphyrin [cytoplasm]
   Genes: Abcb6

1476. HMR 6408
   Dihydrolipoamide [cytoplasm] + Proton [cytoplasm] -> Dihydrolipoamide [mitochondrion] + Proton [mitochondrion]

1477. HMR 6408 (reversible)
   Dihydrolipoamide [mitochondrion] + Proton [mitochondrion] -> Dihydrolipoamide [cytoplasm] + Proton [cytoplasm]

1478. HMR 7757
   Proton [cytoplasm] + 0.00605086 prot_D3Z563 [cytoplasm] + Succinyl Coenzyme A [cytoplasm] -> Proton [mitochondrion] + Succinyl Coenzyme A [mitochondrion]
   Genes: Dbi

1479. HMR 7757 (reversible)
   Proton [mitochondrion] + 0.00605086 prot_D3Z563 [cytoplasm] + Succinyl Coenzyme A [mitochondrion] -> Proton [cytoplasm] + Succinyl Coenzyme A [cytoplasm]
   Genes: Dbi

1480. HMR 7758
   Choloyl Coenzyme A [cytoplasm] + Proton [cytoplasm] + 0.217395 prot_D3Z563 [cytoplasm] -> Choloyl Coenzyme A [mitochondrion] + Proton [mitochondrion]
   Genes: Dbi

1481. HMR 7758 (reversible)
   Choloyl Coenzyme A [mitochondrion] + Proton [mitochondrion] + 0.217395 prot_D3Z563 [cytoplasm] -> Choloyl Coenzyme A [cytoplasm] + Proton [cytoplasm]
   Genes: Dbi

1482. HMR 8505
   (S)-Lactaldehyde [cytoplasm] -> (S)-Lactaldehyde [mitochondrion]

1483. HMR 8505 (reversible)
   (S)-Lactaldehyde [mitochondrion] -> (S)-Lactaldehyde [cytoplasm]

1484. HMR 8510
   (R)-S-Lactoylglutathionate [cytoplasm] -> (R)-S-Lactoylglutathionate [mitochondrion]

1485. HMR 8510 (reversible)
   (R)-S-Lactoylglutathionate [mitochondrion] -> (R)-S-Lactoylglutathionate [cytoplasm]

1486. HMR 8776
   3-Hydroxypyruvate [cytoplasm] -> 3-Hydroxypyruvate [mitochondrion]

1487. HMR 8776 (reversible)
   3-Hydroxypyruvate [mitochondrion] -> 3-Hydroxypyruvate [cytoplasm]

1488. HMR 9174
   Itaconic Acid [cytoplasm] -> Itaconic Acid [mitochondrion]

1489. HMR 9174 (reversible)
   Itaconic Acid [mitochondrion] -> Itaconic Acid [cytoplasm]

1490. Transport of Hexanoate (N-C6:0), Mitochondrial
   Hexanoate (N-C6:0) [mitochondrion] -> Hexanoate (N-C6:0) [cytoplasm]

1491. Transport of Hexanoate (N-C6:0), Mitochondrial (reversible)
   Hexanoate (N-C6:0) [cytoplasm] -> Hexanoate (N-C6:0) [mitochondrion]

1492. Indole 3 acetaldehyde mitochondrial transport via diffusion
   Indol-3-Ylacetaldehyde [cytoplasm] -> Indol-3-Ylacetaldehyde [mitochondrion]
   MetaNetX MNXR100791

1493. Indole 3 acetaldehyde mitochondrial transport via diffusion (reversible)
   Indol-3-Ylacetaldehyde [mitochondrion] -> Indol-3-Ylacetaldehyde [cytoplasm]
   MetaNetX MNXR100791

1494. Isoleucine transport from mitochondria to cytosol
   L-Isoleucine [mitochondrion] -> L-Isoleucine [cytoplasm]
   MetaNetX MNXR100824

1495. Isoleucine transport from mitochondria to cytosol (reversible)
   L-Isoleucine [cytoplasm] -> L-Isoleucine [mitochondrion]
   MetaNetX MNXR100824

1496. Indole 3 acetate mitochondrial transport via diffusion
   Indole-3-Acetate [cytoplasm] -> Indole-3-Acetate [mitochondrion]
   MetaNetX MNXR100833

1497. Indole 3 acetate mitochondrial transport via diffusion (reversible)
   Indole-3-Acetate [mitochondrion] -> Indole-3-Acetate [cytoplasm]
   MetaNetX MNXR100833

1498. Leucine mitochondrial transport
   L-Leucine [cytoplasm] -> L-Leucine [mitochondrion]
   MetaNetX MNXR101057

1499. Leucine mitochondrial transport (reversible)
   L-Leucine [mitochondrion] -> L-Leucine [cytoplasm]
   MetaNetX MNXR101057

1500. Transport of Lipoamide, Mitochondrial
   Proton [mitochondrion] + Lipoamide [mitochondrion] -> Proton [cytoplasm] + Lipoamide [cytoplasm]

1501. Transport of Lipoamide, Mitochondrial (reversible)
   Proton [cytoplasm] + Lipoamide [cytoplasm] -> Proton [mitochondrion] + Lipoamide [mitochondrion]

1502. 5,10-Methylenetetrahydrofolate transport from the cytosol to the mitochondria
   5,10-Methylenetetrahydrofolate [cytoplasm] -> 5,10-Methylenetetrahydrofolate [mitochondrion]
   MetaNetX MNXR101630

1503. 5,10-Methylenetetrahydrofolate transport from the cytosol to the mitochondria (reversible)
   5,10-Methylenetetrahydrofolate [mitochondrion] -> 5,10-Methylenetetrahydrofolate [cytoplasm]
   MetaNetX MNXR101630

1504. Transport of Methylmalonate, Mitochondrial
   Methylmalonate [mitochondrion] -> Methylmalonate [cytoplasm]

1505. Transport of Methylmalonate, Mitochondrial (reversible)
   Methylmalonate [cytoplasm] -> Methylmalonate [mitochondrion]

1506. Transport of N-Acetyl-L-Cysteine into Cytosol
   N-Acetyl-L-Cysteine [mitochondrion] -> N-Acetyl-L-Cysteine [cytoplasm]

1507. Transport of N-Acetyl-L-Cysteine into Cytosol (reversible)
   N-Acetyl-L-Cysteine [cytoplasm] -> N-Acetyl-L-Cysteine [mitochondrion]

1508. Superoxide anion transport via diffusion (mitochondria)
   Superoxide [cytoplasm] -> Superoxide [mitochondrion]
   MetaNetX MNXR102089

1509. Superoxide anion transport via diffusion (mitochondria) (reversible)
   Superoxide [mitochondrion] -> Superoxide [cytoplasm]
   MetaNetX MNXR102089

1510. Phenylacetaldehyde transport  mitochondrial
   Phenylacetaldehyde [cytoplasm] -> Phenylacetaldehyde [mitochondrion]
   MetaNetX MNXR102312

1511. Phenylacetaldehyde transport  mitochondrial (reversible)
   Phenylacetaldehyde [mitochondrion] -> Phenylacetaldehyde [cytoplasm]
   MetaNetX MNXR102312

1512. Transport of Phosphatidate, Mitochondrial
   Phosphatidate [cytoplasm] -> Phosphatidate [mitochondrion]

1513. Transport of Phosphatidate, Mitochondrial (reversible)
   Phosphatidate [mitochondrion] -> Phosphatidate [cytoplasm]

1514. Phosphatidylethanolamine flippase
   Adenosine Triphosphate [cytoplasm] + Water [cytoplasm] + Phosphatidylethanolamine [cytoplasm] + 17.0782 prot_E9Q4J5 [cytoplasm] -> Adenosine Diphosphate [cytoplasm] + Proton [cytoplasm] + Phosphatidylethanolamine [mitochondrion] + Orthophosphate [cytoplasm]
   Genes: Atp8a1
   MetaNetX MNXR102479

1515. Phosphatidylethanolamine scramblase (reversible)
   Phosphatidylethanolamine [mitochondrion] -> Phosphatidylethanolamine [cytoplasm]
   MetaNetX MNXR102505

1516. Phosphatidylethanolamine flippase
   Adenosine Triphosphate [cytoplasm] + Water [cytoplasm] + Phosphatidylethanolamine [cytoplasm] + 28.5048 prot_A0A140LHF0 [cytoplasm] -> Adenosine Diphosphate [cytoplasm] + Proton [cytoplasm] + Phosphatidylethanolamine [mitochondrion] + Orthophosphate [cytoplasm]
   Genes: Atp10a
   MetaNetX MNXR102479

1517. Phosphatidylethanolamine scramblase
   Phosphatidylethanolamine [cytoplasm] -> Phosphatidylethanolamine [mitochondrion]
   MetaNetX MNXR102505

1518. Transport of Phosphatidylglycerol, Endoplasmatic Reticulum
   Phosphatidylglycerol [mitochondrion] -> Phosphatidylglycerol [cytoplasm]

1519. Transport of Phosphatidylglycerol, Endoplasmatic Reticulum (reversible)
   Phosphatidylglycerol [cytoplasm] -> Phosphatidylglycerol [mitochondrion]

1520. Transport of Phosphatidyl Glycerol Phosphate, Mitochondrial
   Phosphatidyl Glycerol Phosphate [mitochondrion] -> Phosphatidyl Glycerol Phosphate [cytoplasm]

1521. Transport of Phosphatidyl Glycerol Phosphate, Mitochondrial (reversible)
   Phosphatidyl Glycerol Phosphate [cytoplasm] -> Phosphatidyl Glycerol Phosphate [mitochondrion]

1522. Transport of Phenylacetylglycine, Mitochondrial
   Phenylacetylglycine [mitochondrion] -> Phenylacetylglycine [cytoplasm]

1523. Transport of Phenylacetylglycine, Mitochondrial (reversible)
   Phenylacetylglycine [cytoplasm] -> Phenylacetylglycine [mitochondrion]

1524. Protoheme transport (mitochondria)
   Protoheme [mitochondrion] -> Protoheme [cytoplasm]
   MetaNetX MNXR102625

1525. Protoheme transport (mitochondria) (reversible)
   Protoheme [cytoplasm] -> Protoheme [mitochondrion]
   MetaNetX MNXR102625

1526. Phenylalanine mitochondrial transport via proton symport
   Proton [cytoplasm] + L-Phenylalanine [cytoplasm] -> Proton [mitochondrion] + L-Phenylalanine [mitochondrion]
   Rhea 28923, 28924; MetaNetX MNXR102635

1527. Transport reaction
   Proton [cytoplasm] + L-Phenylalanine [mitochondrion] -> Proton [mitochondrion] + L-Phenylalanine [cytoplasm]
   MetaNetX MNXR105473

1528. Transport of Phenylpyruvate via Proton Symport, Mitochondrial
   Proton [mitochondrion] + Keto-Phenylpyruvate [mitochondrion] + 0.00131164 prot_A0A0A6YY89 [cytoplasm] + 0.00282958 prot_D3YWY6 [cytoplasm] -> Proton [cytoplasm] + Keto-Phenylpyruvate [cytoplasm]
   Genes: Mpc1 and Mpc2

1529. Transport of Phenylpyruvate via Proton Symport, Mitochondrial (reversible)
   Proton [cytoplasm] + Keto-Phenylpyruvate [cytoplasm] + 0.00131164 prot_A0A0A6YY89 [cytoplasm] + 0.00282958 prot_D3YWY6 [cytoplasm] -> Proton [mitochondrion] + Keto-Phenylpyruvate [mitochondrion]
   Genes: Mpc1 and Mpc2

1530. Propanoyl-CoA transport, mitochondria
   Propanoyl Coenzyme A [cytoplasm] -> Propanoyl Coenzyme A [mitochondrion]
   MetaNetX MNXR103102

1531. Propanoyl-CoA transport, mitochondria (reversible)
   Propanoyl Coenzyme A [mitochondrion] -> Propanoyl Coenzyme A [cytoplasm]
   MetaNetX MNXR103102

1532. Pregnenolone intracellular transport
   Pregnenolone [cytoplasm] -> Pregnenolone [mitochondrion]
   MetaNetX MNXR103167

1533. Pregnenolone intracellular transport (reversible)
   Pregnenolone [mitochondrion] -> Pregnenolone [cytoplasm]
   MetaNetX MNXR103167

1534. Transport of Prostaglandin E2, Mitochondrial
   Prostaglandin E2 [mitochondrion] -> Prostaglandin E2 [cytoplasm]

1535. Transport of Prostaglandin E2, Mitochondrial (reversible)
   Prostaglandin E2 [cytoplasm] -> Prostaglandin E2 [mitochondrion]

1536. Transport of L-Saccharopinate, Intracellular
   L-Saccharopinate [cytoplasm] -> L-Saccharopinate [mitochondrion]

1537. Transport of L-Saccharopinate, Intracellular (reversible)
   L-Saccharopinate [mitochondrion] -> L-Saccharopinate [cytoplasm]

1538. Transport of Succinic Semialdehyde, Mitochondrial
   Succinic Semialdehyde [mitochondrion] -> Succinic Semialdehyde [cytoplasm]

1539. Transport of Succinic Semialdehyde, Mitochondrial (reversible)
   Succinic Semialdehyde [cytoplasm] -> Succinic Semialdehyde [mitochondrion]

1540. Transport of Trans-4-Coumarate, Mitochondrial
   Trans-4-Coumarate [mitochondrion] -> Trans-4-Coumarate [cytoplasm]

1541. Transport of Trans-4-Coumarate, Mitochondrial (reversible)
   Trans-4-Coumarate [cytoplasm] -> Trans-4-Coumarate [mitochondrion]

1542. Fatty Acid Intracellular Transport, Mitochondrial
   (9Z,12Z,15Z,18Z,21Z)-Tetracosapentaenoyl Coenzyme A [cytoplasm] -> (9Z,12Z,15Z,18Z,21Z)-Tetracosapentaenoyl Coenzyme A [mitochondrion]

1543. Fatty Acid Intracellular Transport, Mitochondrial (reversible)
   (9Z,12Z,15Z,18Z,21Z)-Tetracosapentaenoyl Coenzyme A [mitochondrion] -> (9Z,12Z,15Z,18Z,21Z)-Tetracosapentaenoyl Coenzyme A [cytoplasm]

1544. Fatty Acid Intracellular Transport, Mitochondrial
   Tetracosa-6,9,12,15,18-All-Cis-Pentaenoyl Coenzyme A [cytoplasm] -> Tetracosa-6,9,12,15,18-All-Cis-Pentaenoyl Coenzyme A [mitochondrion]

1545. Fatty Acid Intracellular Transport, Mitochondrial (reversible)
   Tetracosa-6,9,12,15,18-All-Cis-Pentaenoyl Coenzyme A [mitochondrion] -> Tetracosa-6,9,12,15,18-All-Cis-Pentaenoyl Coenzyme A [cytoplasm]

1546. Fatty Acid Intracellular Transport, Mitochondrial
   (9Z,12Z,15Z,18Z)-Tetracosatetraenoyl Coenzyme A [cytoplasm] -> (9Z,12Z,15Z,18Z)-Tetracosatetraenoyl Coenzyme A [mitochondrion]

1547. Fatty Acid Intracellular Transport, Mitochondrial (reversible)
   (9Z,12Z,15Z,18Z)-Tetracosatetraenoyl Coenzyme A [mitochondrion] -> (9Z,12Z,15Z,18Z)-Tetracosatetraenoyl Coenzyme A [cytoplasm]

1548. 5,6,7,8-Tetrahydrofolate transport, diffusion, mitochondrial
   5,6,7,8-Tetrahydrofolate [cytoplasm] -> 5,6,7,8-Tetrahydrofolate [mitochondrion]
   MetaNetX MNXR104812

1549. 5,6,7,8-Tetrahydrofolate transport, diffusion, mitochondrial (reversible)
   5,6,7,8-Tetrahydrofolate [mitochondrion] -> 5,6,7,8-Tetrahydrofolate [cytoplasm]
   MetaNetX MNXR104812

1550. Thiamine monophosphate transport, mitochondrial
   Water [mitochondrion] + Thiamin Monophosphate [cytoplasm] -> Water [cytoplasm] + Thiamin Monophosphate [mitochondrion]
   MetaNetX MNXR143079

1551. Thiamine monophosphate transport, mitochondrial (reversible)
   Water [cytoplasm] + Thiamin Monophosphate [mitochondrion] -> Water [mitochondrion] + Thiamin Monophosphate [cytoplasm]
   MetaNetX MNXR143079

1552. Thymd transport
   4.86486 prot_A8VP81 [cytoplasm] + Thymidine [cytoplasm] -> Thymidine [mitochondrion]
   Genes: Slc29a1
   MetaNetX MNXR104821

1553. Thymd transport (reversible)
   4.86486 prot_A8VP81 [cytoplasm] + Thymidine [mitochondrion] -> Thymidine [cytoplasm]
   Genes: Slc29a1
   MetaNetX MNXR104821

1554. Valine reversible mitochondrial transport
   L-Valine [cytoplasm] -> L-Valine [mitochondrion]
   Rhea 29703, 29704; MetaNetX MNXR105190

1555. Valine reversible mitochondrial transport (reversible)
   L-Valine [mitochondrion] -> L-Valine [cytoplasm]
   Rhea 29703, 29704; MetaNetX MNXR105190

1556. 27 hydroxy cholesterol transport
   27-Hydroxycholesterol [endoplasmic_reticulum] -> 27-Hydroxycholesterol [mitochondrion]
   MetaNetX MNXR105232

1557. 27 hydroxy cholesterol transport (reversible)
   27-Hydroxycholesterol [mitochondrion] -> 27-Hydroxycholesterol [endoplasmic_reticulum]
   MetaNetX MNXR105232

1558. Transport of 26-Hydroxycholesterol, Intracellular
   27-Hydroxycholesterol [mitochondrion] -> 27-Hydroxycholesterol [cytoplasm]

1559. Transport of 26-Hydroxycholesterol, Intracellular (reversible)
   27-Hydroxycholesterol [cytoplasm] -> 27-Hydroxycholesterol [mitochondrion]

1560. Lipid, flip-flop intracellular transport
   5Beta-Cholestane-3Alpha,7Alpha-Diol [cytoplasm] -> 5Beta-Cholestane-3Alpha,7Alpha-Diol [mitochondrion]
   MetaNetX MNXR105233

1561. Lipid, flip-flop intracellular transport (reversible)
   5Beta-Cholestane-3Alpha,7Alpha-Diol [mitochondrion] -> 5Beta-Cholestane-3Alpha,7Alpha-Diol [cytoplasm]
   MetaNetX MNXR105233

1562. Lipid, flip-flop intracellular transport
   5Beta-Cholestane-3Alpha,7Alpha,12Alpha-Triol [cytoplasm] -> 5Beta-Cholestane-3Alpha,7Alpha,12Alpha-Triol [mitochondrion]
   MetaNetX MNXR105242

1563. Lipid, flip-flop intracellular transport (reversible)
   5Beta-Cholestane-3Alpha,7Alpha,12Alpha-Triol [mitochondrion] -> 5Beta-Cholestane-3Alpha,7Alpha,12Alpha-Triol [cytoplasm]
   MetaNetX MNXR105242

1564. Active transport
   Putrescine [mitochondrion] -> Putrescine [cytoplasm]
   MetaNetX MNXR103339

1565. Active transport (reversible)
   Putrescine [cytoplasm] -> Putrescine [mitochondrion]
   MetaNetX MNXR103339

1566. Facilitated diffusion
   Pantetheine [mitochondrion] -> Pantetheine [cytoplasm]
   MetaNetX MNXR105410

1567. Facilitated diffusion (reversible)
   Pantetheine [cytoplasm] -> Pantetheine [mitochondrion]
   MetaNetX MNXR105410

1568. Postulated transport reaction
   5Beta-Cholestane-3Alpha,7Alpha,26-Triol [mitochondrion] -> 5Beta-Cholestane-3Alpha,7Alpha,26-Triol [cytoplasm]
   MetaNetX MNXR105426

1569. Postulated transport reaction (reversible)
   5Beta-Cholestane-3Alpha,7Alpha,26-Triol [cytoplasm] -> 5Beta-Cholestane-3Alpha,7Alpha,26-Triol [mitochondrion]
   MetaNetX MNXR105426

1570. Facilitated diffusion
   Deoxythymidine-5'-Phosphate [cytoplasm] -> Deoxythymidine-5'-Phosphate [mitochondrion]
   MetaNetX MNXR97806

1571. Facilitated diffusion (reversible)
   Deoxythymidine-5'-Phosphate [mitochondrion] -> Deoxythymidine-5'-Phosphate [cytoplasm]
   MetaNetX MNXR97806

1572. TCDB:2.A.1.13.5 TCDB:2.A.1.13.1
   2-Oxobutanoate [cytoplasm] + Proton [cytoplasm] + 13.3701 prot_O70451 [cytoplasm] -> 2-Oxobutanoate [mitochondrion] + Proton [mitochondrion]
   Genes: Slc16a7
   MetaNetX MNXR94813

1573. TCDB:2.A.1.13.5 TCDB:2.A.1.13.1
   2-Oxobutanoate [mitochondrion] + Proton [cytoplasm] + 13.3701 prot_O70451 [cytoplasm] -> 2-Oxobutanoate [cytoplasm] + Proton [mitochondrion]
   Genes: Slc16a7
   MetaNetX MNXR105472

1574. TCDB:2.A.1.13.5 TCDB:2.A.1.13.1
   2-Oxobutanoate [cytoplasm] + Proton [cytoplasm] + 0.662852 prot_P53986 [cytoplasm] -> 2-Oxobutanoate [mitochondrion] + Proton [mitochondrion]
   Genes: Slc16a1
   MetaNetX MNXR94813

1575. TCDB:2.A.1.13.5 TCDB:2.A.1.13.1
   2-Oxobutanoate [mitochondrion] + Proton [cytoplasm] + 0.662852 prot_P53986 [cytoplasm] -> 2-Oxobutanoate [cytoplasm] + Proton [mitochondrion]
   Genes: Slc16a1
   MetaNetX MNXR105472

1576. Postulated transport reaction
   Octadecenoyl Coenzyme A (N-C18:1 Coenzyme A) [cytoplasm] -> Octadecenoyl Coenzyme A (N-C18:1 Coenzyme A) [mitochondrion]
   MetaNetX MNXR102156

1577. Postulated transport reaction (reversible)
   Octadecenoyl Coenzyme A (N-C18:1 Coenzyme A) [mitochondrion] -> Octadecenoyl Coenzyme A (N-C18:1 Coenzyme A) [cytoplasm]
   MetaNetX MNXR102156

1578. Postulated transport reaction
   Palmitoleyl Coenzyme A [cytoplasm] -> Palmitoleyl Coenzyme A [mitochondrion]
   MetaNetX MNXR105477

1579. Postulated transport reaction (reversible)
   Palmitoleyl Coenzyme A [mitochondrion] -> Palmitoleyl Coenzyme A [cytoplasm]
   MetaNetX MNXR105477

1580. Transport of L-Homoserine, Mitochondrial
   L-Homoserine [mitochondrion] -> L-Homoserine [cytoplasm]

1581. Transport of L-Homoserine, Mitochondrial (reversible)
   L-Homoserine [cytoplasm] -> L-Homoserine [mitochondrion]

1582. Postulated transport reaction
   L-Allysine [cytoplasm] + L-2-Aminoadipate [mitochondrion] -> L-Allysine [mitochondrion] + L-2-Aminoadipate [cytoplasm]
   MetaNetX MNXR106331

1583. Postulated transport reaction (reversible)
   L-Allysine [mitochondrion] + L-2-Aminoadipate [cytoplasm] -> L-Allysine [cytoplasm] + L-2-Aminoadipate [mitochondrion]
   MetaNetX MNXR106331

Subsystem: Transport, mitochondrial